One subsystem of AGORA 1.03 Atopobium parvulum DSM 20469, a genome-scale metabolic model of Atopobium parvulum DSM 20469: 5 reactions and 5 genes.

1. 4-Hydroxy-L-threonine synthase, EC 4.2.3, 4.2.3.1
   H2O + O-Phospho-4-hydroxy-L-threonine => 4-Hydroxy-L-threonine + phosphate  (cytosol)
   Genes: g.1956.peg.539

2. Erythrose 4-phosphate dehydrogenase, EC 1.2.1.72
   D-Erythrose 4-phosphate + H2O + NAD+ <=> 4-Phospho-D-erythronate + 2 H+ + NADH  (cytosol)
   Genes: 521095.5.peg.91

3. Pyridoxamine Kinase, EC 2.7.1.35
   ATP + Pyridoxamine => ADP + H+ + Pyridoxamine 5-phosphate  (cytosol)
   Genes: g.1956.peg.799 or g.1956.peg.880

4. Pyridoxal Kinase, EC 2.7.1.35
   ATP + Pyridoxal => ADP + H+ + Pyridoxal 5-phosphate  (cytosol)
   Genes: 521095.5.peg.563

5. Pyridoxine Kinase, EC 2.7.1.35
   ATP + Pyridoxine => ADP + H+ + Pyridoxine 5-phosphate  (cytosol)
   Genes: g.1956.peg.799 or g.1956.peg.880

Genes: g.1956.peg.539, 521095.5.peg.91, g.1956.peg.799, g.1956.peg.880, 521095.5.peg.563

Subsystem: Vitamin B6 metabolism